One subsystem of AGORA 1.03 Eubacterium rectale ATCC 33656, a genome-scale metabolic model of Eubacterium rectale ATCC 33656: 5 reactions and 10 genes.

- H2O + Lactose => D-Galactose + D-glucose in the cytosol. b-galactosidase (EC 3.2.1.108, 3.2.1.23), encoded by (515619.16.peg.2239 or 515619.16.peg.1250 or 515619.16.peg.1844 or 515619.16.peg.1186) or 515619.16.peg.1857 or 515619.16.peg.1858.
- ATP + D-Galactose => ADP + (2R,3R,4S,5R,6R)-3,4,5-trihydroxy-6-(hydroxymethyl)oxan-2-yl phosphate + H+ in the cytosol. Galactokinase, encoded by 515619.16.peg.1252.
- (2R,3R,4S,5R,6R)-3,4,5-trihydroxy-6-(hydroxymethyl)oxan-2-yl phosphate + H+ + UTP <=> Diphosphate + UDP-D-galactose(2-) in the cytosol. Galactose-1-Phosphate Uridylyltransferase (EC 2.7.7.10, 2.7.7.64), encoded by 515619.16.peg.1253.
- UDPglucose <=> UDP-D-galactose(2-) in the cytosol. UDPglucose 4-Epimerase (EC 5.1.3.2), encoded by 515619.16.peg.1780 or 515619.16.peg.2957.
- (2R,3R,4S,5R,6R)-3,4,5-trihydroxy-6-(hydroxymethyl)oxan-2-yl phosphate + UDPglucose <=> D-Glucose 1-phosphate + UDP-D-galactose(2-) in the cytosol. UDPglucose-Hexose-1-Phosphate Uridylyltransferase (EC 2.7.7.12), no gene assigned.

Genes: 515619.16.peg.1252, 515619.16.peg.1253, 515619.16.peg.2239, 515619.16.peg.1250, 515619.16.peg.1844, 515619.16.peg.1186, 515619.16.peg.1857, 515619.16.peg.1858, 515619.16.peg.1780, 515619.16.peg.2957

Subsystem: Galactose metabolism